One subsystem of Automatically generated model for Zebrafish-Liver-wt - Zebrafish-Liver-wt (SimonLammmm/ad-pd-retinoid), a genome-scale metabolic model of an organism or community that the file does not name: 4 reactions.
The model file names no subsystems; reactions are grouped by the subsystem or pathway that their identifiers have in BiGG, VMH, KEGG or MetaCyc, so a group may be only a fragment of its pathway.

reaction | equation | compartment | EC | gene rule | PMID
5-Methyltetrahydrofolate:L-homocysteine S-methyltransferase [cytosol] | L-Homocysteine + 5-Methyltetrahydrofolate -> L-Methionine + 5,6,7,8-Tetrahydrofolate | cytoplasm | 2.1.1.13 | - | -
ATP:L-methionine S-adenosyltransferase [cytosol] | H2O + ATP + L-Methionine -> Phosphate + Diphosphate + S-Adenosyl-L-methionine | cytoplasm | 2.5.1.6 | - | -
L-serine hydro-lyase (adding homocysteine; L-cystathionine-forming) [cytosol] | L-Serine + L-Homocysteine -> H2O + L-Cystathionine | cytoplasm | 4.2.1.22 | - | -
L-cystathionine cysteine-lyase (deaminating; 2-oxobutanoate-forming) [cytosol] | H2O + L-Cystathionine -> Ammonia + L-Cysteine + 2-Oxobutanoate | cytoplasm | 4.4.1.1 | - | -

Subsystem: Methionine Metabolism